iso-bile acids biosynthesis I in an organism or community that the file does not name
Subsystem of B_wexlerae (DriesClose/Validation-PaRMMoSaHN), a genome-scale metabolic model of an organism or community that the file does not name. It holds 8 reactions and 2 genes.

- NAD + Lithocholate <-> H+ + NADH + 3-Oxo-5beta-cholanate in the cytosol. 3alpha-Hydroxy-5beta-cholanate:NAD+ oxidoreductase (EC 1.1.1.52), encoded by KMAKEL_15475.
- NAD + Isolithocholate <-> H+ + NADH + 3-Oxo-5beta-cholanate in the cytosol. 3beta-hydroxycholanate 3-dehydrogenase (NAD+) forming isoLCA (EC 1.1.1.391), encoded by KMAKEL_15475 or KMAKEL_20910.
- NAD + Cholate <-> H+ + NADH + (5beta,7alpha,12alpha)-7,12-dihydroxy-3-oxocholan-24-oate in the cytosol. 3,7,12-trioxo-5beta-cholanate dehydrogenase (EC 1.1.1.52), encoded by KMAKEL_15475.
- H+ + NADH + (5beta,7alpha,12alpha)-7,12-dihydroxy-3-oxocholan-24-oate <-> NAD + (3beta,5beta,7alpha,12alpha)-3,7,12-trihydroxycholan-24-oate in the cytosol. 3beta-hydroxysteroid dehydrogenase (EC 1.1.1.391), encoded by KMAKEL_15475.
- NAD + 3beta,12alpha-dihydroxy-5beta-cholan-24-oate <-> H+ + NADH + (5beta,12alpha)-12-hydroxy-3-oxocholan-24-oate in the cytosol. 3beta-hydroxycholanate 3-dehydrogenase (NAD+) forming isoDCA (EC 1.1.1.391), encoded by KMAKEL_15475 or KMAKEL_20910.
- NAD + Deoxycholate <-> H+ + NADH + (5beta,12alpha)-12-hydroxy-3-oxocholan-24-oate in the cytosol. 3alpha-hydroxycholanate dehydrogenase (NAD+) utilizing DCA (EC 1.1.1.52), encoded by KMAKEL_15475.
- NAD [cytosol] + Cholate [extracellular space] <-> H+ [cytosol] + NADH [cytosol] + (5beta,7alpha,12alpha)-7,12-dihydroxy-3-oxocholan-24-oate [extracellular space]. 3-alpha hydroxysteroid dehydrogenase, NAD+ dependent (EC 1.1.1.52), encoded by KMAKEL_15475.
- H+ [cytosol] + NADH [cytosol] + (5beta,7alpha,12alpha)-7,12-dihydroxy-3-oxocholan-24-oate [extracellular space] <-> NAD [cytosol] + (3beta,5beta,7alpha,12alpha)-3,7,12-trihydroxycholan-24-oate [extracellular space]. 3-beta hydroxysteroid dehydrogenase, NAD+ dependent (EC 1.1.1.391), encoded by KMAKEL_15475.